# Biosynthesis of cofactors - Acidovorax sp. KKS102 (part 2 of 2)
KEGG pathway ack01240
Organism: Acidovorax sp. KKS102 (Prokaryotes > Bacteria > Betaproteobacteria > Acidovorax)
Genes are placed on KEGG's reference pathway by orthology. The organism may not use every step.

[Pimeloyl-ACP biosynthesis, BioC-BioH pathway, malonyl-ACP => pimeloyl-ACP (module M00572, partly present)]
Step 7: 3-Ketopimeloyl-[acp] methyl ester => 3-Hydroxypimeloyl-[acp] methyl ester. 3-Ketopimeloyl-[acp] methyl ester + NADPH + H+ <=> 3-Hydroxypimeloyl-[acp] methyl ester + NADP+ (R10120, EC 1.1.1.100). Catalysed by 3-oxoacyl-[acyl-carrier protein] reductase: C380_06550, C380_07200, fabG, C380_22905.
Step 8: 3-Hydroxypimeloyl-[acp] methyl ester => Enoylpimeloyl-[acp] methyl ester. 3-Hydroxypimeloyl-[acp] methyl ester <=> Enoylpimeloyl-[acp] methyl ester + H2O (R10121, EC 4.2.1.59). Catalysed by 3-hydroxyacyl-[acyl-carrier-protein] dehydratase: fabZ.
Step 9: Enoylpimeloyl-[acp] methyl ester => Pimeloyl-[acyl-carrier protein] methyl ester. Enoylpimeloyl-[acp] methyl ester + NADPH + H+ <=> Pimeloyl-[acyl-carrier protein] methyl ester + NADP+ (R10122, EC 1.3.1.10). Catalysed by enoyl-[acyl-carrier protein] reductase I: C380_14885.
Step 10: Pimeloyl-[acyl-carrier protein] methyl ester => Pimeloyl-[acyl-carrier protein]. Reaction R09725. No gene is listed for this step.

[Ubiquinone biosynthesis, O2-independent, prokaryotes, chorismate (+ polyprenyl-PP) => ubiquinol (module M00989, partly present)]
Step 1: Chorismate <=> 4-Hydroxybenzoate. Reaction R01302. No gene is listed for this step.
Step 2: 4-Hydroxybenzoate + all-trans-Polyprenyl diphosphate => 4-Hydroxy-3-polyprenylbenzoate. all-trans-Polyprenyl diphosphate + 4-Hydroxybenzoate <=> 4-Hydroxy-3-polyprenylbenzoate + Diphosphate (R05000, EC 2.5.1.39). Catalysed by 4-hydroxybenzoate polyprenyltransferase: C380_21965.
Step 3: 4-Hydroxy-3-polyprenylbenzoate => 2-Polyprenylphenol. 2-Polyprenylphenol + CO2 <=> 4-Hydroxy-3-polyprenylbenzoate (R04985, EC 4.1.1.98). Catalysed by 4-hydroxy-3-polyprenylbenzoate decarboxylase: C380_23725; flavin prenyltransferase: C380_23730.
Step 4: 2-Polyprenylphenol => 2-Polyprenyl-6-hydroxyphenol. 2-Polyprenylphenol + Prephenate + Acceptor <=> 2-Polyprenyl-6-hydroxyphenol + Phenylpyruvate + CO2 + Reduced acceptor (R13439, EC 1.97.1.15). Catalysed by 2-(all-trans-polyprenyl)phenol 6-hydroxylase (prephenate) UbiU: C380_23755; 2-(all-trans-polyprenyl)phenol 6-hydroxylase (prephenate) UbiV: C380_23750.
Step 5: 2-Polyprenyl-6-hydroxyphenol => 2-Polyprenyl-6-methoxyphenol. 2-Polyprenyl-6-hydroxyphenol + S-Adenosyl-L-methionine <=> 2-Polyprenyl-6-methoxyphenol + S-Adenosyl-L-homocysteine (R08769, EC 2.1.1.222). Catalysed by 2-polyprenyl-6-hydroxyphenyl methylase / 3-demethylubiquinone-9 3-methyltransferase: C380_13580.
Step 6: 2-Polyprenyl-6-methoxyphenol => 2-Methoxy-6-all-trans-polyprenyl-1,4-benzoquinol. 2-Polyprenyl-6-methoxyphenol + Prephenate + Acceptor <=> 2-Methoxy-6-all-trans-polyprenyl-1,4-benzoquinol + Phenylpyruvate + CO2 + Reduced acceptor (R13440, EC 1.97.1.15). Catalysed by 2-(all-trans-polyprenyl)phenol 6-hydroxylase (prephenate) UbiU: C380_23755; 2-(all-trans-polyprenyl)phenol 6-hydroxylase (prephenate) UbiV: C380_23750.
Step 7: 2-Methoxy-6-all-trans-polyprenyl-1,4-benzoquinol => 5-Methoxy-2-methyl-3-(all-trans-polyprenyl)benzene-1,4-diol. S-Adenosyl-L-methionine + 2-Methoxy-6-all-trans-polyprenyl-1,4-benzoquinol <=> S-Adenosyl-L-homocysteine + 5-Methoxy-2-methyl-3-(all-trans-polyprenyl)benzene-1,4-diol (R09737, EC 2.1.1.201). Catalysed by demethylmenaquinone methyltransferase / 2-methoxy-6-polyprenyl-1,4-benzoquinol methylase: C380_04715.
Step 8: 5-Methoxy-2-methyl-3-(all-trans-polyprenyl)benzene-1,4-diol => 3-Demethylubiquinol. 5-Methoxy-2-methyl-3-(all-trans-polyprenyl)benzene-1,4-diol + Prephenate + Acceptor <=> 3-Demethylubiquinol + Phenylpyruvate + CO2 + Reduced acceptor (R13441, EC 1.97.1.15). Catalysed by 2-(all-trans-polyprenyl)phenol 6-hydroxylase (prephenate) UbiU: C380_23755; 2-(all-trans-polyprenyl)phenol 6-hydroxylase (prephenate) UbiV: C380_23750.
Step 9: 3-Demethylubiquinol => Ubiquinol. S-Adenosyl-L-methionine + 3-Demethylubiquinol <=> S-Adenosyl-L-homocysteine + Ubiquinol (R12657, EC 2.1.1.64). Catalysed by 2-polyprenyl-6-hydroxyphenyl methylase / 3-demethylubiquinone-9 3-methyltransferase: C380_13580.

[De novo pyrimidine biosynthesis, glutamine (+ PRPP) => UMP (module M00051, partly present)]
Step 1: L-Glutamine => Carbamoyl phosphate. 2 ATP + L-Glutamine + HCO3- + H2O <=> 2 ADP + Orthophosphate + L-Glutamate + Carbamoyl phosphate (R00575, EC 6.3.5.5). Catalysed by carbamoyl-phosphate synthase large subunit: C380_09185; carbamoyl-phosphate synthase small subunit: C380_09180.
Step 2: Carbamoyl phosphate => N-Carbamoyl-L-aspartate. Carbamoyl phosphate + L-Aspartate <=> Orthophosphate + N-Carbamoyl-L-aspartate (R01397, EC 2.1.3.2). Catalysed by aspartate carbamoyltransferase catalytic subunit: pyrB (C380_19620).
Step 3: N-Carbamoyl-L-aspartate => (S)-Dihydroorotate. (S)-Dihydroorotate + H2O <=> N-Carbamoyl-L-aspartate (R01993, EC 3.5.2.3). Catalysed by dihydroorotase: C380_03505, C380_19615.
Step 4: (S)-Dihydroorotate => Orotate. (S)-Dihydroorotate + Quinone <=> Orotate + Hydroquinone (R01868, EC 1.3.5.2). Catalysed by dihydroorotate dehydrogenase: C380_11375.
Step 5: Orotate + 5-Phospho-alpha-D-ribose 1-diphosphate => Orotidine 5'-phosphate. Orotidine 5'-phosphate + Diphosphate <=> Orotate + 5-Phospho-alpha-D-ribose 1-diphosphate (R01870, EC 2.4.2.10). Catalysed by orotate phosphoribosyltransferase: pyrE (C380_01600).
Step 6: Orotidine 5'-phosphate => UMP. Orotidine 5'-phosphate <=> UMP + CO2 (R00965, EC 4.1.1.23). Catalysed by orotidine-5'-phosphate decarboxylase: pyrF (C380_22985).

[NAD biosynthesis, tryptophan => quinolinate => NAD (module M00912, partly present)]
Step 1: L-Tryptophan => L-Formylkynurenine. L-Tryptophan + Oxygen <=> L-Formylkynurenine (R00678, EC 1.13.11.11). Catalysed by tryptophan 2,3-dioxygenase: C380_18725.
Step 2: L-Formylkynurenine => L-Kynurenine. L-Formylkynurenine + H2O <=> Formate + L-Kynurenine (R01959, EC 3.5.1.9). Catalysed by arylformamidase: C380_06835; arylformamidase: C380_18715.
Step 3: L-Kynurenine => 3-Hydroxy-L-kynurenine. Reaction R01960. No gene is listed for this step.
Step 4: 3-Hydroxy-L-kynurenine => 3-Hydroxyanthranilate. 3-Hydroxy-L-kynurenine + H2O <=> 3-Hydroxyanthranilate + L-Alanine (R02668, EC 3.7.1.3). Catalysed by kynureninase: C380_18720.
Step 5: 3-Hydroxyanthranilate => 2-Amino-3-carboxymuconate semialdehyde. Reaction R02665. No gene is listed for this step.
Step 6: 2-Amino-3-carboxymuconate semialdehyde => Quinolinate. Quinolinate + H2O <=> 2-Amino-3-carboxymuconate semialdehyde (R04293). Non-enzymatic.
Step 7: Quinolinate => Nicotinate D-ribonucleotide. Nicotinate D-ribonucleotide + Diphosphate + CO2 <=> Quinolinate + 5-Phospho-alpha-D-ribose 1-diphosphate (R03348, EC 2.4.2.19). Catalysed by nicotinate-nucleotide pyrophosphorylase (carboxylating): C380_19015.
Step 8: Nicotinate D-ribonucleotide => Deamino-NAD+. Reaction R03005. No gene is listed for this step.
Step 9: Deamino-NAD+ => NAD+. ATP + Deamino-NAD+ + Ammonia <=> AMP + Diphosphate + NAD+ (R00189, EC 6.3.1.5). Catalysed by NAD+ synthase: nadE (C380_05745). Alternatively: ATP + Deamino-NAD+ + L-Glutamine + H2O <=> AMP + Diphosphate + NAD+ + L-Glutamate (R00257, EC 6.3.5.1). Catalysed by NAD+ synthase (glutamine-hydrolysing): C380_04170, C380_09625.

[Thiamine biosynthesis, prokaryotes, AIR (+ DXP/glycine) => TMP/TPP (module M00895, partly present)]
Step 1: Sulfur-carrier protein => Adenylyl-[sulfur-carrier protein]. Reaction R07459. No gene is listed for this step.
Step 2: Adenylyl-[sulfur-carrier protein] => Thiocarboxy-[sulfur-carrier protein]. Reaction R07461. No gene is listed for this step.
Step 3: New starting compound: Glycine => Iminoglycine. Glycine + Oxygen <=> Iminoglycine + Hydrogen peroxide (R07463, EC 1.4.3.19). Catalysed by glycine oxidase: C380_10145.
Step 4: 1-Deoxy-D-xylulose 5-phosphate + Iminoglycine + Thiocarboxy-[sulfur-carrier protein] => 2-[(2R,5Z)-2-Carboxy-4-methylthiazol-5(2H)-ylidene]ethyl phosphate. 1-Deoxy-D-xylulose 5-phosphate + Iminoglycine + Thiocarboxy-[sulfur-carrier protein] <=> 2-[(2R,5Z)-2-Carboxy-4-methylthiazol-5(2H)-ylidene]ethyl phosphate + Sulfur-carrier protein + 2 H2O (R10247, EC 2.8.1.10). Catalysed by thiazole synthase: thiG (C380_10135).
Step 5: 2-[(2R,5Z)-2-Carboxy-4-methylthiazol-5(2H)-ylidene]ethyl phosphate => 2-(2-Carboxy-4-methylthiazol-5-yl)ethyl phosphate. Reaction R09977. No gene is listed for this step.
Step 6: New starting compound: Aminoimidazole ribotide => 4-Amino-2-methyl-5-(phosphooxymethyl)pyrimidine. Aminoimidazole ribotide + S-Adenosyl-L-methionine <=> 4-Amino-2-methyl-5-(phosphooxymethyl)pyrimidine + 5'-Deoxyadenosine + L-Methionine + Formate + CO (R03472, EC 4.1.99.17). Catalysed by phosphomethylpyrimidine synthase: C380_03795.
Step 7: 4-Amino-2-methyl-5-(phosphooxymethyl)pyrimidine => 4-Amino-5-hydroxymethyl-2-methylpyrimidine diphosphate. ATP + 4-Amino-2-methyl-5-(phosphooxymethyl)pyrimidine <=> ADP + 4-Amino-5-hydroxymethyl-2-methylpyrimidine diphosphate (R04509, EC 2.7.4.7). Catalysed by hydroxymethylpyrimidine/phosphomethylpyrimidine kinase: C380_10150, C380_19680.
Step 8: 4-Amino-5-hydroxymethyl-2-methylpyrimidine diphosphate + 2-(2-Carboxy-4-methylthiazol-5-yl)ethyl phosphate => Thiamin monophosphate. 4-Amino-5-hydroxymethyl-2-methylpyrimidine diphosphate + 2-(2-Carboxy-4-methylthiazol-5-yl)ethyl phosphate <=> Thiamin monophosphate + Diphosphate + CO2 (R10712, EC 2.5.1.3). Catalysed by thiamine-phosphate pyrophosphorylase: C380_10130.
Step 9: Thiamin monophosphate => Thiamin diphosphate. ATP + Thiamin monophosphate <=> ADP + Thiamin diphosphate (R00617, EC 2.7.4.16). Catalysed by thiamine-monophosphate kinase: C380_22160.

[NAD biosynthesis, aspartate => quinolinate => NAD (module M00115, partly present)]
Step 1: L-Aspartate => Iminoaspartate. L-Aspartate + Oxygen <=> Iminoaspartate + Hydrogen peroxide (R00481, EC 1.4.3.16). Catalysed by L-aspartate oxidase: C380_18950.
Step 2: Iminoaspartate => Quinolinate. Quinolinate + 2 H2O + Orthophosphate <=> Iminoaspartate + Glycerone phosphate (R04292, EC 2.5.1.72). Catalysed by quinolinate synthase: C380_19010.
Step 3: Quinolinate => Nicotinate D-ribonucleotide. Reaction R03348 (C380_19015), as in step 7 of module M00912.
Step 4: Nicotinate D-ribonucleotide => Deamino-NAD+. Reaction R03005. No gene is listed for this step.
Step 5: Deamino-NAD+ => NAD+. Reaction R00189 (nadE), as in step 9 of module M00912. Alternatively: Reaction R00257 (C380_04170, C380_09625), as in step 9 of module M00912.

[Pyridoxal phosphate biosynthesis, erythrose-4P => pyridoxal-P (module M00124, partly present)]
Step 1: D-Erythrose 4-phosphate <=> 4-Phospho-D-erythronate. Reaction R01825. No gene is listed for this step.
Step 2: 4-Phospho-D-erythronate <=> 2-Oxo-3-hydroxy-4-phosphobutanoate. Reaction R04210. No gene is listed for this step.
Step 3: 2-Oxo-3-hydroxy-4-phosphobutanoate <=> O-Phospho-4-hydroxy-L-threonine. O-Phospho-4-hydroxy-L-threonine + 2-Oxoglutarate <=> 2-Oxo-3-hydroxy-4-phosphobutanoate + L-Glutamate (R05085, EC 2.6.1.52). Catalysed by phosphoserine aminotransferase: C380_13595.
Step 4: O-Phospho-4-hydroxy-L-threonine => 2-Amino-3-oxo-4-phosphonooxybutyrate. O-Phospho-4-hydroxy-L-threonine + NAD+ <=> 2-Amino-3-oxo-4-phosphonooxybutyrate + NADH + H+ (R05681, EC 1.1.1.262). Catalysed by 4-hydroxythreonine-4-phosphate dehydrogenase: C380_04490.
Step 5: 2-Amino-3-oxo-4-phosphonooxybutyrate => 3-Amino-2-oxopropyl phosphate. 2-Amino-3-oxo-4-phosphonooxybutyrate <=> 3-Amino-2-oxopropyl phosphate + CO2 (R07406, EC 1.1.1.262). Catalysed by 4-hydroxythreonine-4-phosphate dehydrogenase: C380_04490.
Step 6: 3-Amino-2-oxopropyl phosphate => Pyridoxine phosphate. 3-Amino-2-oxopropyl phosphate + 1-Deoxy-D-xylulose 5-phosphate <=> Pyridoxine phosphate + Orthophosphate + 2 H2O (R05838, EC 2.6.99.2). Catalysed by pyridoxine 5-phosphate synthase: C380_07270.
Step 7: Pyridoxine phosphate => Pyridoxal phosphate. Pyridoxine phosphate + Oxygen <=> Hydrogen peroxide + Pyridoxal phosphate (R00278, EC 1.4.3.5). Catalysed by pyridoxamine 5'-phosphate oxidase: C380_11905.

[C1-unit interconversion, prokaryotes (module M00140, partly present)]
Step 1: Tetrahydrofolate => 5,10-Methylenetetrahydrofolate. 5,10-Methylenetetrahydrofolate + Glycine + H2O <=> Tetrahydrofolate + L-Serine (R00945, EC 2.1.2.1). Catalysed by glycine hydroxymethyltransferase: glyA (C380_09045).
Step 2: 5,10-Methylenetetrahydrofolate <=> 5,10-Methenyltetrahydrofolate. 5,10-Methylenetetrahydrofolate + NADP+ <=> 5,10-Methenyltetrahydrofolate + NADPH (R01220, EC 1.5.1.5). Catalysed by methylenetetrahydrofolate dehydrogenase (NADP+) / methenyltetrahydrofolate cyclohydrolase: C380_11395.
Step 3: 5,10-Methenyltetrahydrofolate <=> 10-Formyltetrahydrofolate. 5,10-Methenyltetrahydrofolate + H2O <=> 10-Formyltetrahydrofolate + H+ (R01655, EC 3.5.4.9). Catalysed by methylenetetrahydrofolate dehydrogenase (NADP+) / methenyltetrahydrofolate cyclohydrolase: C380_11395.
Step 4: 10-Formyltetrahydrofolate => Tetrahydrofolate. Reaction R00943. No gene is listed for this step.

[Further reactions]
- Uroporphyrinogen III => Precorrin 2. 2 S-Adenosyl-L-methionine + Uroporphyrinogen III <=> 2 S-Adenosyl-L-homocysteine + Precorrin 2 (R03194, EC 2.1.1.107). Catalysed by uroporphyrin-III C-methyltransferase: C380_17510; uroporphyrin-III C-methyltransferase: C380_18350.
- Sirohydrochlorin => Cobalt-sirohydrochlorin. Sirohydrochlorin + Cobalt ion <=> Cobalt-sirohydrochlorin + 2 H+ (R05807, EC 4.99.1.3). Catalysed by sirohydrochlorin cobaltochelatase: C380_12730.
- Cobyrinate => Cob(II)yrinate a,c diamide. Cobyrinate + 2 L-Glutamine + 2 ATP + 2 H2O <=> Cob(II)yrinate a,c diamide + 2 L-Glutamate + 2 ADP + 2 Orthophosphate (R05815, EC 6.3.5.11). Catalysed by cobyrinic acid a,c-diamide synthase: C380_15495.
- 1,4-Dihydroxy-2-naphthoyl-CoA => 1,4-Dihydroxy-2-naphthoate. 1,4-Dihydroxy-2-naphthoyl-CoA + H2O <=> 1,4-Dihydroxy-2-naphthoate + CoA (R07262, EC 3.1.2.28). Catalysed by 1,4-dihydroxy-2-naphthoyl-CoA hydrolase: C380_00710.
- Hydrogenobyrinate => Hydrogenobyrinate a,c diamide. Hydrogenobyrinate + 2 L-Glutamine + 2 ATP + 2 H2O <=> Hydrogenobyrinate a,c diamide + 2 Orthophosphate + 2 L-Glutamate + 2 ADP (R05224, EC 6.3.5.9). Catalysed by cobyrinic acid a,c-diamide synthase: C380_15495.
- Demethylmenaquinol => Menaquinol. Demethylmenaquinol + S-Adenosyl-L-methionine <=> Menaquinol + S-Adenosyl-L-homocysteine (R09736, EC 2.1.1.163). Catalysed by demethylmenaquinone methyltransferase / 2-methoxy-6-polyprenyl-1,4-benzoquinol methylase: C380_04715.
- 5-Methoxy-2-methyl-3-(all-trans-polyprenyl)benzene-1,4-diol => 3-Demethylubiquinol. 5-Methoxy-2-methyl-3-(all-trans-polyprenyl)benzene-1,4-diol + Reduced acceptor + Oxygen <=> 3-Demethylubiquinol + Acceptor + H2O (R12067, EC 1.14.99.60). Catalysed by 3-demethoxyubiquinol 3-hydroxylase: C380_03880.
- Coproporphyrin III => Fe-coproporphyrin III. Fe-coproporphyrin III + 2 H+ <=> Coproporphyrin III + Fe2+ (R11329, EC 4.99.1.9). Catalysed by protoporphyrin/coproporphyrin ferrochelatase: C380_16200.
- D-Glucose 1-phosphate => UDP-glucose. UTP + D-Glucose 1-phosphate <=> Diphosphate + UDP-glucose (R00289, EC 2.7.7.9). Catalysed by UTP--glucose-1-phosphate uridylyltransferase: C380_18390.
- L-Gulonate => L-Gulono-1,4-lactone. L-Gulono-1,4-lactone + H2O <=> L-Gulonate (R02933, EC 3.1.1.17). Catalysed by gluconolactonase: C380_13035.
- 3-Aminopropanal => beta-Alanine. 3-Aminopropanal + NAD+ + H2O <=> beta-Alanine + NADH + H+ (R00904, EC 1.2.1.3). Catalysed by aldehyde dehydrogenase (NAD+): C380_09465.
- 8-Amino-7-(carboxyamino)nonanoate => Dethiobiotin. 8-Amino-7-(carboxyamino)nonanoate + ATP <=> Dethiobiotin + ADP + Orthophosphate (R12934, EC 6.3.3.3). Catalysed by dethiobiotin synthetase: C380_18975.
- Chorismate => 4-Amino-4-deoxychorismate. Chorismate + L-Glutamine <=> 4-Amino-4-deoxychorismate + L-Glutamate (R01716, EC 2.6.1.85). Catalysed by para-aminobenzoate synthetase / 4-amino-4-deoxychorismate lyase: C380_19005.
- 4-Amino-4-deoxychorismate => 4-Aminobenzoate. 4-Amino-4-deoxychorismate <=> 4-Aminobenzoate + Pyruvate (R05553, EC 4.1.3.38). Catalysed by para-aminobenzoate synthetase / 4-amino-4-deoxychorismate lyase: C380_19005.
- Phylloquinone => Phylloquinol. Phylloquinone + NADH + H+ <=> Phylloquinol + NAD+ (R03816, EC 1.6.5.2). Catalysed by NAD(P)H dehydrogenase (quinone): C380_05230; NAD(P)H dehydrogenase (quinone): C380_11100, C380_17920.
- Heme => Heme O. Heme + H2O + trans,trans-Farnesyl diphosphate <=> Heme O + Diphosphate (R07411, EC 2.5.1.141). Catalysed by heme o synthase: C380_19200.
- Heme O => Heme A. Heme O + H2O + 2 Acceptor <=> Heme A + 2 Reduced acceptor (R07412, EC 1.17.99.9). Catalysed by heme a synthase: C380_19205.
- GTP => 7,8-Dihydroneopterin 3'-triphosphate. GTP + H2O <=> 7,8-Dihydroneopterin 3'-triphosphate + Formate (R00424, EC 3.5.4.16). Catalysed by GTP cyclohydrolase IA: C380_04785.
- 7,8-Dihydroneopterin 3'-triphosphate => 6-Pyruvoyltetrahydropterin. 7,8-Dihydroneopterin 3'-triphosphate <=> 6-Pyruvoyltetrahydropterin + Triphosphate (R04286, EC 4.2.3.12). Catalysed by 6-pyruvoyltetrahydropterin/6-carboxytetrahydropterin synthase: C380_18960.
- 4-Methyl-5-(2-phosphooxyethyl)thiazole + 4-Amino-5-hydroxymethyl-2-methylpyrimidine diphosphate => Thiamin monophosphate. 4-Amino-5-hydroxymethyl-2-methylpyrimidine diphosphate + 4-Methyl-5-(2-phosphooxyethyl)thiazole <=> Diphosphate + Thiamin monophosphate (R03223, EC 2.5.1.3). Catalysed by thiamine-phosphate pyrophosphorylase: C380_10130.
- Menaquinone => Menaquinol. Menaquinone + H+ + NADH <=> Menaquinol + NAD+ (R02964, EC 1.6.5.2). Catalysed by NAD(P)H dehydrogenase (quinone): C380_05230; NAD(P)H dehydrogenase (quinone): C380_11100, C380_17920.
- NAD+ => NADP+. ATP + NAD+ <=> ADP + NADP+ (R00104, EC 2.7.1.23). Catalysed by NAD+ kinase: ppnK (C380_04920).
- Dihydrofolate <=> Folate. Dihydrofolate + NAD+ <=> Folate + NADH + H+ (R02235, EC 1.5.1.3). Catalysed by dihydrofolate reductase: C380_08895.
- Folate => Tetrahydrofolate. Tetrahydrofolate + 2 NAD+ <=> Folate + 2 NADH + 2 H+ (R00937, EC 1.5.1.3). Catalysed by dihydrofolate reductase: C380_08895.
- Tetrahydrofolate <=> THF-L-glutamate. ATP + Tetrahydrofolate + L-Glutamate <=> ADP + Orthophosphate + THF-L-glutamate (R00942, EC 6.3.2.17). Catalysed by dihydrofolate synthase / folylpolyglutamate synthase: C380_13780.
- Folate => Tetrahydrofolate. Tetrahydrofolate + 2 NADP+ <=> Folate + 2 NADPH + 2 H+ (R00940, EC 1.5.1.3). Catalysed by dihydrofolate reductase: C380_08895.
- Dihydrofolate <=> Folate. Dihydrofolate + NADP+ <=> Folate + NADPH + H+ (R02236, EC 1.5.1.3). Catalysed by dihydrofolate reductase: C380_08895.
- 4-Amino-5-hydroxymethyl-2-methylpyrimidine => 4-Amino-2-methyl-5-(phosphooxymethyl)pyrimidine. ATP + 4-Amino-5-hydroxymethyl-2-methylpyrimidine <=> ADP + 4-Amino-2-methyl-5-(phosphooxymethyl)pyrimidine (R03471, EC 2.7.1.49). Catalysed by hydroxymethylpyrimidine/phosphomethylpyrimidine kinase: C380_10150, C380_19680.
- Enzyme N6-(dihydrolipoyl)lysine <=> Enzyme N6-(lipoyl)lysine. Enzyme N6-(dihydrolipoyl)lysine + NAD+ <=> Enzyme N6-(lipoyl)lysine + NADH + H+ (R07618, EC 1.8.1.4). Catalysed by dihydrolipoyl dehydrogenase: C380_10915, C380_11245, C380_11420.
- L-Methionine => S-Adenosyl-L-methionine. Orthophosphate + Diphosphate + S-Adenosyl-L-methionine <=> ATP + L-Methionine + H2O (R00177, EC 2.5.1.6). Catalysed by S-adenosylmethionine synthetase: C380_04205.
- Nicotinate => Nicotinate D-ribonucleotide. Nicotinate D-ribonucleotide + Diphosphate + ADP + Orthophosphate <=> Nicotinate + 5-Phospho-alpha-D-ribose 1-diphosphate + ATP + H2O + H+ (R01724, EC 6.3.4.21). Catalysed by nicotinate phosphoribosyltransferase: C380_04175, C380_13725.
- Cob(I)alamin => Cobamide coenzyme. ATP + Cob(I)alamin <=> Triphosphate + Cobamide coenzyme (R01492, EC 2.5.1.17). Catalysed by cob(I)alamin adenosyltransferase: C380_00705; cob(I)alamin adenosyltransferase: C380_15470.
- 3-(4-Hydroxyphenyl)pyruvate => Homogentisate. 3-(4-Hydroxyphenyl)pyruvate + Oxygen <=> Homogentisate + CO2 (R02521, EC 1.13.11.27). Catalysed by 4-hydroxyphenylpyruvate dioxygenase: C380_02960, C380_23175.
- L-Cysteine => [Enzyme]-S-sulfanylcysteine. [Enzyme]-cysteine + L-Cysteine <=> [Enzyme]-S-sulfanylcysteine + L-Alanine (R07460, EC 2.8.1.7). Catalysed by cysteine desulfurase: C380_11315.
- 7,8-Dihydrobiopterin => Tetrahydrobiopterin. Tetrahydrobiopterin + NADP+ <=> 7,8-Dihydrobiopterin + NADPH + H+ (R11765, EC 1.5.1.3). Catalysed by dihydrofolate reductase: C380_08895.
- THF-polyglutamate <=> THF-polyglutamate. ATP + THF-polyglutamate(n) + L-Glutamate <=> ADP + Orthophosphate + THF-polyglutamate(n+1) (R04241, EC 6.3.2.17). Catalysed by dihydrofolate synthase / folylpolyglutamate synthase: C380_13780.

[Other genes on the map]
- C380_23740: hypothetical protein [K24843]

[Modules complete in this genome]
- Riboflavin biosynthesis, plants and bacteria, GTP => riboflavin/FMN/FAD (M00125)
- Tetrahydrofolate biosynthesis, GTP => THF (M00126)
- Adenine ribonucleotide biosynthesis, IMP => ADP,ATP (M00049)
- Pyrimidine ribonucleotide biosynthesis, UMP => UDP/UTP,CDP/CTP (M00052)
- Glutathione biosynthesis, glutamate => glutathione (M00118)
- Pantothenate biosynthesis, valine/L-aspartate => pantothenate (M00119)
- Coenzyme A biosynthesis, pantothenate => CoA (M00120)
- Heme biosynthesis, plants and bacteria, glutamate => heme (M00121)
- Cobalamin biosynthesis, cobyrinate a,c-diamide => cobalamin (M00122)
- Biotin biosynthesis, pimeloyl-ACP/CoA => biotin (M00123)
- Lipoic acid biosynthesis, plants and bacteria, octanoyl-ACP => dihydrolipoyl-E2/H (M00881)
- Molybdenum cofactor biosynthesis, GTP => molybdenum cofactor (M00880)
